Leukotriene metabolism in Homo sapiens (part 1 of 2)
Subsystem of blankName (saracardoso/Metabolic_Models), a genome-scale metabolic model of Homo sapiens. It holds 170 reactions and 206 genes.

1. MAR01084, EC 2.3.2.2
   H+ + leukotriene C4 → 5-L-gamma-glutamyl + LTD4  (extracellular)
   Genes: GGT5 or GGT1 or GGTLC2 or GGT7 or GGT2P or GGTLC1 or GGT6
   Evidence: PMID 6122208

2. MAR01085, EC 3.4.13.19
   H2O + LTD4 → glycine + leukotriene E4  (extracellular)
   Genes: DPEP1 or DPEP3 or DPEP2
   Evidence: PMID 3563417, 6293969

3. MAR01088, EC 2.3.1.-
   CoA + H+ + N-acetyl-LTE4 ⇌ acetyl-CoA + leukotriene E4  (cytosol)
   Genes: ZDHHC6 or HHAT or LPCAT2 or NAT14 or SH3GLB1 or ZDHHC8 or PNPLA3 or NAA10 or PORCN or ZDHHC15 or PLA2G15 or ZDHHC2 or YKT6 or NAT9 or NAA40 or LPCAT3 or NAA50 or NAA60 or LPGAT1 or MBOAT7 or PLAAT2 or NAT10 or ZDHHC4 or ESCO1 or MBOAT2 or NAT8 or LIPT1 or LPCAT1 or ZDHHC7 or ZDHHC5 or ZDHHC1 or ZDHHC12 or ZDHHC3 or ZDHHC19 or NAT16 or ZDHHC16 or ESCO2 or MBOAT1 or LCLAT1 or NAA20 or ZDHHC24 or ZDHHC14 or ZDHHC21 or LPCAT4 or ZDHHC13 or ZDHHC22 or MBOAT4 or ZDHHC20 or DGAT2L6 or ZDHHC23 or SATL1 or ZDHHC17 or ZDHHC9 or ZDHHC11 or GLYATL3 or ZDHHC18 or ZDHHC11B or NAA80
   Evidence: PMID 9870464, 9755286, 10833489, 9526099

4. MAR01087
   H+ + leukotriene E4 → 11-trans-LTE4  (cytosol)

5. MAR01091, EC 2.3.1.-
   CoA + H+ + N-acetyl-LTE4 ⇌ acetyl-CoA + leukotriene E4  (nucleus)
   Genes: ZDHHC6 or HHAT or LPCAT2 or NAT14 or SH3GLB1 or ZDHHC8 or PNPLA3 or NAA10 or PORCN or ZDHHC15 or PLA2G15 or ZDHHC2 or YKT6 or NAT9 or NAA40 or LPCAT3 or NAA50 or NAA60 or LPGAT1 or MBOAT7 or PLAAT2 or NAT10 or ZDHHC4 or ESCO1 or MBOAT2 or NAT8 or LIPT1 or LPCAT1 or ZDHHC7 or ZDHHC5 or ZDHHC1 or ZDHHC12 or ZDHHC3 or ZDHHC19 or NAT16 or ZDHHC16 or ESCO2 or MBOAT1 or LCLAT1 or NAA20 or ZDHHC24 or ZDHHC14 or ZDHHC21 or LPCAT4 or ZDHHC13 or ZDHHC22 or MBOAT4 or ZDHHC20 or DGAT2L6 or ZDHHC23 or SATL1 or ZDHHC17 or ZDHHC9 or ZDHHC11 or GLYATL3 or ZDHHC18 or ZDHHC11B or NAA80
   Evidence: PMID 9870464, 9755286, 10833489, 9526099

6. MAR01093, EC 1.13.11.31, 1.13.11.34
   5,6-epoxytetraene + H2O + NADP+ ⇌ H+ + leukotriene A4 + NADPH + O2  (cytosol)
   Genes: ALOX5 or ALOX12
   Evidence: PMID 10224163, 9870464, 11323741

7. MAR01080, EC 3.3.2.6, 3.4.11.6
   H2O + leukotriene A4 → leukotriene B4  (cytosol)
   Genes: LTA4H or RNPEP
   Evidence: PMID 6490615, 2995393

8. MAR01100, EC 1.1.1.184
   leukotriene B4 + NAD+ → 12-keto-LTB4 + H+ + NADH  (cytosol)
   Genes: DHRS4 or CBR1 or CBR3
   Evidence: PMID 9862787, 11368003, 9799565

9. MAR01107, EC 1.14.13.30
   12-keto-LTB4 + H+ + NADPH + O2 → 12-oxo-20-hydroxy-LTB4 + H2O + NADP+  (cytosol)
   Genes: CYP4F11 or CYP4F22 or CYP4F2 or CYP4F8 or CYP4F3
   Evidence: PMID 9799565, 9862787, 11368003

10. MAR01109, EC 1.14.13.30
   12-oxo-20-hydroxy-LTB4 + H+ + NADPH + O2 → 12-oxo-20-dihydroxy-LTB4 + H2O + NADP+  (cytosol)
   Genes: CYP4F11 or CYP4F22 or CYP4F2 or CYP4F8 or CYP4F3
   Evidence: PMID 9799565, 9862787, 11368003

11. MAR01111, EC 1.14.13.30
   12-oxo-20-dihydroxy-LTB4 + H+ + NADPH + O2 → 12-oxo-20-trihydroxy-LTB4 + H2O + NADP+  (cytosol)
   Genes: CYP4F11 or CYP4F22 or CYP4F2 or CYP4F8 or CYP4F3
   Evidence: PMID 9799565, 9862787, 11368003

12. MAR01114
   12-oxo-20-carboxy-LTB4 + H+ + H2O ⇌ 12-oxo-20-trihydroxy-LTB4  (cytosol)
   Evidence: PMID 9799565, 9862787, 11368003

13. MAR01113
   12,20-dioxo-LTB4 + H2O ⇌ 12-oxo-20-dihydroxy-LTB4  (cytosol)
   Evidence: PMID 9799565, 9862787, 11368003

14. MAR01119, EC 2.5.1.18
   12-keto-LTB4 + GSH ⇌ 12-oxo-c-LTB3  (cytosol)
   Genes: MGST1 or GSTO2 or GSTP1 or MGST2 or GSTT2 or GSTZ1 or GSTT2B or GSTM1 or GSTM5 or GSTM3 or MGST3 or PTGES or GSTO1 or HPGDS or GSTM4 or GSTA4 or GSTA3 or GSTA5 or GSTK1 or GSTM2 or GSTA1 or GSTA2
   Evidence: PMID 8244977

15. MAR01123, EC 1.1.1.184
   10,11-dihydro-12R-hydroxy-LTC4 + NADP+ ⇌ 12-oxo-c-LTB3 + H+ + NADPH  (cytosol)
   Genes: DHRS4 or CBR1 or CBR3
   Evidence: PMID 8244977

16. MAR01228, EC 1.3.1.-
   12-keto-LTB4 + H+ + NADH → 10,11-dihydro-12-oxo-LTB4 + NAD+  (cytosol)
   Genes: PTGR1 or HSD17B12 or TECRL
   Evidence: PMID 9862787, 8244977

17. MAR01231, EC 1.1.1.184
   10,11-dihydro-12-oxo-LTB4 + H+ + NADPH → 10,11-dihydro-LTB4 + NADP+  (cytosol)
   Genes: DHRS4 or CBR1 or CBR3
   Evidence: PMID 9862787, 8244977

18. MAR01234, EC 1.14.13.30
   10,11-dihydro-LTB4 + H+ + NADPH + O2 → 20-OH-10,11-dihydro-LTB4 + H2O + NADP+  (cytosol)
   Genes: CYP4F11 or CYP4F22 or CYP4F2 or CYP4F8 or CYP4F3
   Evidence: PMID 9862787, 8244977

19. MAR01236, EC 1.14.13.30
   20-OH-10,11-dihydro-LTB4 + H+ + NADPH + O2 → 10,11-dihydro-20-dihydroxy-LTB4 + H2O + NADP+  (cytosol)
   Genes: CYP4F11 or CYP4F22 or CYP4F2 or CYP4F8 or CYP4F3
   Evidence: PMID 9862787, 8244977

20. MAR01238, EC 1.14.13.30
   10,11-dihydro-20-dihydroxy-LTB4 + H+ + NADPH + O2 → 10,11-dihydro-20-trihydroxy-LTB4 + H2O + NADP+  (cytosol)
   Genes: CYP4F11 or CYP4F22 or CYP4F2 or CYP4F8 or CYP4F3
   Evidence: PMID 9862787, 8244977

21. MAR01241
   10,11-dihydro-20-trihydroxy-LTB4 ⇌ 20-COOH-10,11-dihydro-LTB4 + H+ + H2O  (cytosol)

22. MAR01244, EC 1.1.1.184
   20-COOH-10,11-dihydro-LTB4 + NADP+ → 20-COOH-LTB4 + H+ + NADPH  (cytosol)
   Genes: DHRS4 or CBR1 or CBR3
   Evidence: PMID 9862787, 8847485

23. MAR01132, EC 1.2.1.3
   20-COOH-LTB4 + 2 H+ + NADH ⇌ 20-oxo-LTB4 + H2O + NAD+  (cytosol)
   Genes: ALDH3A2 or ALDH2 or ALDH1B1 or ALDH9A1 or ALDH7A1
   Evidence: PMID 9799565, 9862787, 11368003

24. MAR01129, EC 1.1.1.1
   20-OH-LTB4 + NAD+ ⇌ 20-oxo-LTB4 + H+ + NADH  (cytosol)
   Genes: ADHFE1 or ADH6 or ADH1A or ADH7 or ADH1B or ADH5 or ADH4 or ADH1C
   Evidence: PMID 9862787, 11368003, 9799565

25. MAR01248, EC 6.2.1.3
   20-COOH-LTB4 + ATP + CoA ⇌ 20-CoA-20-oxo-LTB4 + AMP + PPi  (cytosol)
   Genes: ACSL4 or ACSBG1 or ACSL3 or ACSBG2 or SLC27A2 or ACSL1 or ACSL6 or ACSL5 or MEIKIN
   Evidence: PMID 9784915

26. MAR01263, EC 6.2.1.3
   10,11-dihydro-LTB4-CoA + AMP + PPi ⇌ 10,11-dihydro-LTB4 + ATP + CoA  (cytosol)
   Genes: ACSL4 or ACSBG1 or ACSL3 or ACSBG2 or SLC27A2 or ACSL1 or ACSL6 or ACSL5 or MEIKIN
   Evidence: PMID 9784915

27. MAR01285
   10,11-dihydro-12-epi-LTB4 ⇌ 10,11-dihydro-LTB4  (cytosol)
   Evidence: PMID 9862787, 8244977

28. MAR01280, EC 1.1.1.184
   10,11-dihydro-12-epi-LTB4 + NADP+ ⇌ 10,11-dihydro-12-oxo-LTB4 + H+ + NADPH  (cytosol)
   Genes: DHRS4 or CBR1 or CBR3

29. MAR01126, EC 1.14.13.30
   H+ + leukotriene B4 + NADPH + O2 → 20-OH-LTB4 + H2O + NADP+  (cytosol)
   Genes: CYP4F11 or CYP4F22 or CYP4F2 or CYP4F8 or CYP4F3

30. MAR01137, EC 1.14.13.30
   20-OH-LTB4 + H+ + NADPH + O2 → 20-dihydroxy-LTB4 + H2O + NADP+  (cytosol)
   Genes: CYP4F11 or CYP4F22 or CYP4F2 or CYP4F8 or CYP4F3
   Evidence: PMID 9799565, 9862787, 11368003

31. MAR01139, EC 1.14.13.30
   20-dihydroxy-LTB4 + H+ + NADPH + O2 → 20-trihydroxy-LTB4 + H2O + NADP+  (cytosol)
   Genes: CYP4F11 or CYP4F22 or CYP4F2 or CYP4F8 or CYP4F3
   Evidence: PMID 9799565, 9862787, 11368003

32. MAR01081, EC 4.4.1.20
   GSH + leukotriene A4 → leukotriene C4  (cytosol)
   Genes: LTC4S
   Evidence: PMID 8052639, 7937884

33. MAR04796, EC 2.3.2.2
   H2O + leukotriene C4 → glutamate + LTD4  (cytosol)
   Genes: GGT5 or GGT1 or GGTLC2 or GGT7 or GGT2P or GGT6 or GGTLC3
   Evidence: PMID 1968061

34. MAR01092
   H2O + leukotriene A4 → 12-epi-LTB4  (cytosol)

35. MAR01096, EC 1.13.11.31, 1.13.11.34
   H+ + leukotriene A4 + NADPH + O2 → 5,6-epoxytetraene + H2O + NADP+  (nucleus)
   Genes: ALOX5 or ALOX12
   Evidence: PMID 10224163, 9870464, 11323741

36. MAR01098, EC 1.1.1.-
   13,14-dihydro-15-oxo-lipoxin A4 + NADP+ ⇌ 15-oxo-lipoxin A4 + H+ + NADPH  (cytosol)
   Genes: HSD17B14 or HSD3B7 or DHRS2 or HTATIP2 or RDH10 or MDH1B or RDH12 or CBR4 or CTBP1 or RDH13 or BDH2 or HSD11B1L or SDR9C7 or SDR16C5 or HSD11B2 or SDR42E2 or SDR42E1 or WWOX or AKR1C1 or ADH5 or AKR1B10 or HSD17B11 or AKR1C4 or HSD17B8 or AKR1B15 or RDH14
   Evidence: PMID 10837478

37. MAR01097, EC 1.1.1.141
   15-oxo-lipoxin A4 + H+ + NADH ⇌ lipoxin A4 + NAD+  (cytosol)
   Genes: HPGD

38. MAR01099, EC 1.1.1.141
   13,14-dihydro-15-oxo-lipoxin A4 + H+ + NADPH ⇌ 13,14-dihydro-lipoxin A4 + NADP+  (cytosol)
   Genes: HPGD

39. MAR01101, EC 1.1.1.184
   leukotriene B4 + NAD+ → 12-keto-LTB4 + H+ + NADH  (mitochondria)
   Genes: DHRS4 or CBR1 or CBR3
   Evidence: PMID 9862787, 11368003, 9799565

40. MAR01120, EC 2.5.1.18
   12-keto-LTB4 + GSH ⇌ 12-oxo-c-LTB3  (mitochondria)
   Genes: MGST1 or GSTO2 or GSTP1 or MGST2 or GSTT2 or GSTZ1 or GSTT2B or GSTM1 or GSTM5 or GSTM3 or MGST3 or PTGES or GSTO1 or HPGDS or GSTM4 or GSTA4 or GSTA3 or GSTA5 or GSTK1 or GSTM2 or GSTA1 or GSTA2
   Evidence: PMID 8244977

41. MAR01124, EC 1.1.1.184
   10,11-dihydro-12R-hydroxy-LTC4 + NADP+ ⇌ 12-oxo-c-LTB3 + H+ + NADPH  (mitochondria)
   Genes: DHRS4 or CBR1 or CBR3
   Evidence: PMID 8244977

42. MAR01229, EC 1.3.1.-
   12-keto-LTB4 + H+ + NADH → 10,11-dihydro-12-oxo-LTB4 + NAD+  (mitochondria)
   Genes: PTGR1 or HSD17B12 or TECRL
   Evidence: PMID 9862787, 8244977

43. MAR01232, EC 1.1.1.184
   10,11-dihydro-12-oxo-LTB4 + H+ + NADPH → 10,11-dihydro-LTB4 + NADP+  (mitochondria)
   Genes: DHRS4 or CBR1 or CBR3
   Evidence: PMID 9862787, 8244977

44. MAR01264, EC 6.2.1.3
   10,11-dihydro-LTB4-CoA + AMP + PPi ⇌ 10,11-dihydro-LTB4 + ATP + CoA  (mitochondria)
   Genes: ACSL4 or ACSBG1 or ACSL3 or ACSBG2 or SLC27A2 or ACSL1 or ACSL6 or ACSL5 or MEIKIN
   Evidence: PMID 9784915

45. MAR01281, EC 1.1.1.184
   10,11-dihydro-12-epi-LTB4 + NADP+ ⇌ 10,11-dihydro-12-oxo-LTB4 + H+ + NADPH  (mitochondria)
   Genes: DHRS4 or CBR1 or CBR3

46. MAR01102, EC 1.1.1.184
   leukotriene B4 + NADP+ → 12-keto-LTB4 + H+ + NADPH  (mitochondria)
   Genes: DHRS4 or CBR1 or CBR3
   Evidence: PMID 7929234, 1326548

47. MAR01103, EC 1.1.1.184
   leukotriene B4 + NAD+ → 12-keto-LTB4 + H+ + NADH  (endoplasmic reticulum)
   Genes: DHRS4 or CBR1 or CBR3
   Evidence: PMID 9862787, 11368003, 9799565

48. MAR01108, EC 1.14.13.30
   12-keto-LTB4 + H+ + NADPH + O2 → 12-oxo-20-hydroxy-LTB4 + H2O + NADP+  (endoplasmic reticulum)
   Genes: CYP4F11 or CYP4F22 or CYP4F2 or CYP4F8 or CYP4F3
   Evidence: PMID 9799565, 9862787, 11368003

49. MAR01110, EC 1.14.13.30
   12-oxo-20-hydroxy-LTB4 + H+ + NADPH + O2 → 12-oxo-20-dihydroxy-LTB4 + H2O + NADP+  (endoplasmic reticulum)
   Genes: CYP4F11 or CYP4F22 or CYP4F2 or CYP4F8 or CYP4F3
   Evidence: PMID 9799565, 9862787, 11368003

50. MAR01112, EC 1.14.13.30
   12-oxo-20-dihydroxy-LTB4 + H+ + NADPH + O2 → 12-oxo-20-trihydroxy-LTB4 + H2O + NADP+  (endoplasmic reticulum)
   Genes: CYP4F11 or CYP4F22 or CYP4F2 or CYP4F8 or CYP4F3
   Evidence: PMID 9799565, 9862787, 11368003

51. MAR01115
   12-oxo-20-carboxy-LTB4 + H+ + H2O ⇌ 12-oxo-20-trihydroxy-LTB4  (endoplasmic reticulum)
   Evidence: PMID 9799565, 9862787, 11368003

52. MAR01121, EC 2.5.1.18
   12-keto-LTB4 + GSH ⇌ 12-oxo-c-LTB3  (endoplasmic reticulum)
   Genes: MGST1 or GSTO2 or GSTP1 or MGST2 or GSTT2 or GSTZ1 or GSTT2B or GSTM1 or GSTM5 or GSTM3 or MGST3 or PTGES or GSTO1 or HPGDS or GSTM4 or GSTA4 or GSTA3 or GSTA5 or GSTK1 or GSTM2 or GSTA1 or GSTA2
   Evidence: PMID 8244977

53. MAR01105, EC 1.1.1.184
   leukotriene B4 + NADP+ → 12-keto-LTB4 + H+ + NADPH  (peroxisome)
   Genes: DHRS4 or CBR1 or CBR3
   Evidence: PMID 7929234, 1326548

54. MAR01122, EC 2.5.1.18
   12-keto-LTB4 + GSH ⇌ 12-oxo-c-LTB3  (peroxisome)
   Genes: MGST1 or GSTO2 or GSTP1 or MGST2 or GSTT2 or GSTZ1 or GSTT2B or GSTM1 or GSTM5 or GSTM3 or MGST3 or PTGES or GSTO1 or HPGDS or GSTM4 or GSTA4 or GSTA3 or GSTA5 or GSTK1 or GSTM2 or GSTA1 or GSTA2
   Evidence: PMID 8244977

55. MAR01125, EC 1.1.1.184
   10,11-dihydro-12R-hydroxy-LTC4 + NADP+ ⇌ 12-oxo-c-LTB3 + H+ + NADPH  (peroxisome)
   Genes: DHRS4 or CBR1 or CBR3
   Evidence: PMID 8244977

56. MAR01230, EC 1.3.1.-
   12-keto-LTB4 + H+ + NADH → 10,11-dihydro-12-oxo-LTB4 + NAD+  (peroxisome)
   Genes: PTGR1 or HSD17B12 or TECRL
   Evidence: PMID 9862787, 8244977

57. MAR01233, EC 1.1.1.184
   10,11-dihydro-12-oxo-LTB4 + H+ + NADPH → 10,11-dihydro-LTB4 + NADP+  (peroxisome)
   Genes: DHRS4 or CBR1 or CBR3
   Evidence: PMID 9862787, 8244977

58. MAR01266, EC 6.2.1.3
   10,11-dihydro-LTB4-CoA + AMP + PPi ⇌ 10,11-dihydro-LTB4 + ATP + CoA  (peroxisome)
   Genes: ACSL4 or ACSBG1 or ACSL3 or ACSBG2 or SLC27A2 or ACSL1 or ACSL6 or ACSL5 or MEIKIN
   Evidence: PMID 9784915

59. MAR01282, EC 1.1.1.184
   10,11-dihydro-12-epi-LTB4 + NADP+ ⇌ 10,11-dihydro-12-oxo-LTB4 + H+ + NADPH  (peroxisome)
   Genes: DHRS4 or CBR1 or CBR3

60. MAR01106, EC 1.1.1.184
   leukotriene B4 + NAD+ → 12-keto-LTB4 + H+ + NADH  (peroxisome)
   Genes: DHRS4 or CBR1 or CBR3
   Evidence: PMID 9862787, 11368003, 9799565

61. MAR01116, EC 1.1.1.184
   12-oxo-10,11-dihydro-20-COOH-LTB4 + NADP+ ⇌ 12-oxo-20-carboxy-LTB4 + H+ + NADPH  (cytosol)
   Genes: DHRS4 or CBR1 or CBR3
   Evidence: PMID 8244977, 9862787

62. MAR01117, EC 1.1.1.184
   12-oxo-10,11-dihydro-20-COOH-LTB4 + NADP+ ⇌ 12-oxo-20-carboxy-LTB4 + H+ + NADPH  (endoplasmic reticulum)
   Genes: DHRS4 or CBR1 or CBR3
   Evidence: PMID 8244977, 9862787

63. MAR01127, EC 1.14.13.30
   H+ + leukotriene B4 + NADPH + O2 → 20-OH-LTB4 + H2O + NADP+  (mitochondria)
   Genes: CYP4F11 or CYP4F22 or CYP4F2 or CYP4F8 or CYP4F3

64. MAR01130, EC 1.1.1.1
   20-OH-LTB4 + NAD+ ⇌ 20-oxo-LTB4 + H+ + NADH  (mitochondria)
   Genes: ADHFE1 or ADH6 or ADH1A or ADH7 or ADH1B or ADH5 or ADH4 or ADH1C
   Evidence: PMID 9862787, 11368003, 9799565

65. MAR01133, EC 1.2.1.3
   20-COOH-LTB4 + 2 H+ + NADH ⇌ 20-oxo-LTB4 + H2O + NAD+  (mitochondria)
   Genes: ALDH3A2 or ALDH2 or ALDH1B1 or ALDH9A1 or ALDH7A1
   Evidence: PMID 9799565, 9862787, 11368003

66. MAR01128, EC 1.14.13.30
   H+ + leukotriene B4 + NADPH + O2 → 20-OH-LTB4 + H2O + NADP+  (endoplasmic reticulum)
   Genes: CYP4F11 or CYP4F22 or CYP4F2 or CYP4F8 or CYP4F3

67. MAR01131, EC 1.1.1.1
   20-OH-LTB4 + NAD+ ⇌ 20-oxo-LTB4 + H+ + NADH  (endoplasmic reticulum)
   Genes: ADHFE1 or ADH6 or ADH1A or ADH7 or ADH1B or ADH5 or ADH4 or ADH1C
   Evidence: PMID 9862787, 11368003, 9799565

68. MAR01134, EC 1.2.1.3
   20-COOH-LTB4 + 2 H+ + NADH ⇌ 20-oxo-LTB4 + H2O + NAD+  (endoplasmic reticulum)
   Genes: ALDH3A2 or ALDH2 or ALDH1B1 or ALDH9A1 or ALDH7A1
   Evidence: PMID 9799565, 9862787, 11368003

69. MAR01136
   20-dihydroxy-LTB4 ⇌ 20-oxo-LTB4 + H2O  (endoplasmic reticulum)
   Evidence: PMID 9799565, 9862787, 11368003

70. MAR01138, EC 1.14.13.30
   20-OH-LTB4 + H+ + NADPH + O2 → 20-dihydroxy-LTB4 + H2O + NADP+  (endoplasmic reticulum)
   Genes: CYP4F11 or CYP4F22 or CYP4F2 or CYP4F8 or CYP4F3
   Evidence: PMID 9799565, 9862787, 11368003

71. MAR01140, EC 1.14.13.30
   20-dihydroxy-LTB4 + H+ + NADPH + O2 → 20-trihydroxy-LTB4 + H2O + NADP+  (endoplasmic reticulum)
   Genes: CYP4F11 or CYP4F22 or CYP4F2 or CYP4F8 or CYP4F3
   Evidence: PMID 9799565, 9862787, 11368003

72. MAR01142
   20-COOH-LTB4 + H+ + H2O ⇌ 20-trihydroxy-LTB4  (endoplasmic reticulum)
   Evidence: PMID 9799565, 9862787, 11368003

73. MAR01146, EC 1.1.1.184
   5-oxo-6-trans-LTB4 + H+ + NADPH ⇌ 6-trans-LTB4 + NADP+  (cytosol)
   Genes: DHRS4 or CBR1 or CBR3
   Evidence: PMID 9694844

74. MAR01147, EC 1.1.1.184
   5-oxo-6-trans-LTB4 + H+ + NADPH ⇌ 6-trans-LTB4 + NADP+  (mitochondria)
   Genes: DHRS4 or CBR1 or CBR3
   Evidence: PMID 9694844

75. MAR01148, EC 1.1.1.184
   5-oxo-6-trans-LTB4 + H+ + NADPH ⇌ 6-trans-LTB4 + NADP+  (peroxisome)
   Genes: DHRS4 or CBR1 or CBR3
   Evidence: PMID 9694844

76. MAR01149
   5-oxo-6-trans-LTB4 + H+ + NADPH ⇌ 6,7-dihydro-5-oxo-LTB4 + NADP+  (cytosol)
   Genes: CYP3A43 or CYP2D6 or CYP3A5 or CYP2C18 or CYP2E1 or CYP2J2 or CYP19A1 or CYP1B1 or CYP2C9 or CYP2C8 or CYP1A1 or CYP1A2 or CYP4B1 or CYP2U1 or CYP3A4 or CYP3A7 or CYP2S1 or CYP4F11 or CYP4Z1 or CYP4F12 or CYP4X1 or CYP4F8 or CYP2B6 or CYP2F1 or CYP2A13 or CYP2A7 or CYP2A6 or CYP3A7-CYP3A51P

77. MAR01153, EC 1.14.14.1
   6,7-dihydro-5-oxo-LTB4 + H+ + NADPH ⇌ 6,7-dihydro-LTB4 + NADP+  (cytosol)
   Genes: CYP3A43 or CYP2D6 or CYP3A5 or CYP2C18 or CYP2E1 or CYP2J2 or CYP19A1 or CYP1B1 or CYP2C9 or CYP2C8 or CYP1A1 or CYP1A2 or CYP4B1 or CYP2U1 or CYP3A4 or CYP3A7 or CYP2C19 or CYP2S1 or CYP4F11 or CYP4Z1 or CYP4F12 or CYP4X1 or CYP4F8 or CYP2B6 or CYP2F1 or CYP2A13 or CYP2A7 or CYP2A6 or CYP3A7-CYP3A51P
   Evidence: PMID 9694844

78. MAR01157, EC 6.2.1.3
   5-oxo-12(R)-hydroxy-eicosa-(8E,10E,14Z)-trienoyl-CoA + AMP + PPi ⇌ 6,7-dihydro-5-oxo-LTB4 + ATP + CoA  (cytosol)
   Genes: ACSL4 or ACSBG1 or ACSL3 or ACSBG2 or SLC27A2 or ACSL1 or ACSL6 or ACSL5 or MEIKIN
   Evidence: PMID 9784915

79. MAR01150
   5-oxo-6-trans-LTB4 + H+ + NADPH ⇌ 6,7-dihydro-5-oxo-LTB4 + NADP+  (mitochondria)
   Genes: CYP3A43 or CYP2D6 or CYP3A5 or CYP2C18 or CYP2E1 or CYP2J2 or CYP19A1 or CYP1B1 or CYP2C9 or CYP2C8 or CYP1A1 or CYP1A2 or CYP4B1 or CYP2U1 or CYP3A4 or CYP3A7 or CYP2S1 or CYP4F11 or CYP4Z1 or CYP4F12 or CYP4X1 or CYP4F8 or CYP2B6 or CYP2F1 or CYP2A13 or CYP2A7 or CYP2A6 or CYP3A7-CYP3A51P

80. MAR01154, EC 1.14.14.1
   6,7-dihydro-5-oxo-LTB4 + H+ + NADPH ⇌ 6,7-dihydro-LTB4 + NADP+  (mitochondria)
   Genes: CYP3A43 or CYP2D6 or CYP3A5 or CYP2C18 or CYP2E1 or CYP2J2 or CYP19A1 or CYP1B1 or CYP2C9 or CYP2C8 or CYP1A1 or CYP1A2 or CYP4B1 or CYP2U1 or CYP3A4 or CYP3A7 or CYP2C19 or CYP2S1 or CYP4F11 or CYP4Z1 or CYP4F12 or CYP4X1 or CYP4F8 or CYP2B6 or CYP2F1 or CYP2A13 or CYP2A7 or CYP2A6 or CYP3A7-CYP3A51P
   Evidence: PMID 9694844

81. MAR01158, EC 6.2.1.3
   5-oxo-12(R)-hydroxy-eicosa-(8E,10E,14Z)-trienoyl-CoA + AMP + PPi ⇌ 6,7-dihydro-5-oxo-LTB4 + ATP + CoA  (mitochondria)
   Genes: ACSL4 or ACSBG1 or ACSL3 or ACSBG2 or SLC27A2 or ACSL1 or ACSL6 or ACSL5 or MEIKIN
   Evidence: PMID 9784915

82. MAR01151
   5-oxo-6-trans-LTB4 + H+ + NADPH ⇌ 6,7-dihydro-5-oxo-LTB4 + NADP+  (endoplasmic reticulum)
   Genes: CYP3A43 or CYP2D6 or CYP3A5 or CYP2C18 or CYP2E1 or CYP2J2 or CYP19A1 or CYP1B1 or CYP2C9 or CYP2C8 or CYP1A1 or CYP1A2 or CYP4B1 or CYP2U1 or CYP3A4 or CYP3A7 or CYP2S1 or CYP4F11 or CYP4Z1 or CYP4F12 or CYP4X1 or CYP4F8 or CYP2B6 or CYP2F1 or CYP2A13 or CYP2A7 or CYP2A6 or CYP3A7-CYP3A51P

83. MAR01155, EC 1.14.14.1
   6,7-dihydro-5-oxo-LTB4 + H+ + NADPH ⇌ 6,7-dihydro-LTB4 + NADP+  (endoplasmic reticulum)
   Genes: CYP3A43 or CYP2D6 or CYP3A5 or CYP2C18 or CYP2E1 or CYP2J2 or CYP19A1 or CYP1B1 or CYP2C9 or CYP2C8 or CYP1A1 or CYP1A2 or CYP4B1 or CYP2U1 or CYP3A4 or CYP3A7 or CYP2C19 or CYP2S1 or CYP4F11 or CYP4Z1 or CYP4F12 or CYP4X1 or CYP4F8 or CYP2B6 or CYP2F1 or CYP2A13 or CYP2A7 or CYP2A6 or CYP3A7-CYP3A51P
   Evidence: PMID 9694844

84. MAR01159, EC 6.2.1.3
   5-oxo-12(R)-hydroxy-eicosa-(8E,10E,14Z)-trienoyl-CoA + AMP + PPi ⇌ 6,7-dihydro-5-oxo-LTB4 + ATP + CoA  (endoplasmic reticulum)
   Genes: ACSL4 or ACSBG1 or ACSL3 or ACSBG2 or SLC27A2 or ACSL1 or ACSL6 or ACSL5 or MEIKIN
   Evidence: PMID 9784915

85. MAR01152
   5-oxo-6-trans-LTB4 + H+ + NADPH ⇌ 6,7-dihydro-5-oxo-LTB4 + NADP+  (peroxisome)
   Genes: CYP3A43 or CYP2D6 or CYP3A5 or CYP2C18 or CYP2E1 or CYP2J2 or CYP19A1 or CYP1B1 or CYP2C9 or CYP2C8 or CYP1A1 or CYP1A2 or CYP4B1 or CYP2U1 or CYP3A4 or CYP3A7 or CYP2S1 or CYP4F11 or CYP4Z1 or CYP4F12 or CYP4X1 or CYP4F8 or CYP2B6 or CYP2F1 or CYP2A13 or CYP2A7 or CYP2A6 or CYP3A7-CYP3A51P

86. MAR01156, EC 1.14.14.1
   6,7-dihydro-5-oxo-LTB4 + H+ + NADPH ⇌ 6,7-dihydro-LTB4 + NADP+  (peroxisome)
   Genes: CYP3A43 or CYP2D6 or CYP3A5 or CYP2C18 or CYP2E1 or CYP2J2 or CYP19A1 or CYP1B1 or CYP2C9 or CYP2C8 or CYP1A1 or CYP1A2 or CYP4B1 or CYP2U1 or CYP3A4 or CYP3A7 or CYP2C19 or CYP2S1 or CYP4F11 or CYP4Z1 or CYP4F12 or CYP4X1 or CYP4F8 or CYP2B6 or CYP2F1 or CYP2A13 or CYP2A7 or CYP2A6 or CYP3A7-CYP3A51P
   Evidence: PMID 9694844